A KEGG organism pathway
Organism: Hymenobacter oligotrophus (Prokaryotes > Bacteria > Bacteroidota > Hymenobacter)
Genes are placed on KEGG's reference pathway by orthology. The organism may not use every step.

Reaction sequence 1 (genes listed for only part of it)
Step 1: Sulfate => Adenylyl sulfate. ATP + Sulfate <=> Diphosphate + Adenylyl sulfate (R00529, EC 2.7.7.4). Catalysed by sulfate adenylyltransferase subunit 1: D3Y59_15330; sulfate adenylyltransferase subunit 2: cysD (D3Y59_15335).
Step 2: Adenylyl sulfate => 3'-Phosphoadenylyl sulfate. Reaction R00509. No gene is listed for this step.
Step 3: 3'-Phosphoadenylyl sulfate => Sulfite. Thioredoxin + 3'-Phosphoadenylyl sulfate <=> Thioredoxin disulfide + Sulfite + Adenosine 3',5'-bisphosphate (R02021, EC 1.8.4.8). Catalysed by phosphoadenosine phosphosulfate reductase: D3Y59_15340.
Step 4: Sulfite => Hydrogen sulfide. Hydrogen sulfide + 3 NADP+ + 3 H2O <=> Sulfite + 3 NADPH + 3 H+ (R00858, EC 1.8.1.2). Catalysed by sulfite reductase (NADPH) flavoprotein alpha-component: D3Y59_15320; sulfite reductase (NADPH) hemoprotein beta-component: D3Y59_15305.

Further reactions
Hydrogen sulfide => L-Cysteine. O-Acetyl-L-serine + Hydrogen sulfide <=> L-Cysteine + Acetate (R00897, EC 2.5.1.47). Catalysed by cysteine synthase: cysK (D3Y59_09190).

Name of this pathway: Sulfur cycle - Hymenobacter oligotrophus
KEGG pathway hyh01320
Class: Pathway map

Modules complete in this genome
Cysteine biosynthesis, serine => cysteine (M00021)
